One subsystem of AGORA2 Enterococcus faecalis A 2 1, a genome-scale metabolic model of Enterococcus faecalis A 2 1, version 2.01: 11 reactions and 9 genes.

reaction | equation | compartment | EC | gene rule | PMID
NAD Kinase | ATP + NAD+ → ADP + H+ + NADP+ | cytosol | 2.7.1.23 | WUC_RS15620 | -
NAD kinase (dTTP) | dTTP + NAD+ → dTDP + H+ + NADP+ | cytosol | 2.7.1.23 | WUC_RS15620 | -
NADH peroxidase | Hydrogen peroxide + H+ + NADH → 2 H2O + NAD+ | cytosol | - | WUC_RS12775 | -
Purine-Nucleoside Phosphorylase | phosphate + N-Ribosylnicotinamide ⇌ H+ + Nicotinamide + alpha-D-Ribose 1-phosphate | cytosol | 2.4.2.-, 2.4.2.1 | (WUC_RS04515 or WUC_RS04510) or WUC_RS04510 | -
nicotinamidase | H2O + Nicotinamide → Nicotinate + Ammonium | cytosol | 3.5.1.19 | WUC_RS17770 | -
NAPRTase | H+ + Nicotinate + 5-Phospho-alpha-D-ribose 1-diphosphate → Nicotinate D-ribonucleotide + Diphosphate | cytosol | 2.4.2.11 | WUC_RS15425 | -
Nicotinate-Nucleotide Adenylyltransferase | ATP + H+ + Nicotinate D-ribonucleotide → Deamino-NAD+ + Diphosphate | cytosol | 2.7.7.1, 2.7.7.18 | 1169245.3.2524_4.peg | -
NAD synthase (nh3) | ATP + Deamino-NAD+ + Ammonium → AMP + H+ + NAD+ + Diphosphate | cytosol | 6.3.1.5, 6.3.5.1 | 1169245.3.2348.peg | -
Nicotinate-nucleotide dimethylbenzimidazole phosphoribosyltransferase | 5,6-Dimethylbenzimidazole + Nicotinate D-ribonucleotide → N1-(5-Phospho-alpha-D-ribosyl)-5,6-dimethylbenzimidazole + H+ + Nicotinate | cytosol | 2.4.2.21 | - | -
nucleotide phosphatase | H+ + Nicotinate + alpha-D-Ribose 1-phosphate ⇌ Nicotinate D-ribonucleoside + phosphate | cytosol | 2.4.2.1 | WUC_RS04515 or WUC_RS04510 | -
Nicotinate D-Ribonucleotide Phosphohydrolase | H2O + Nicotinate D-ribonucleotide → Nicotinate D-ribonucleoside + phosphate | cytosol | 3.1.3.-, 3.1.3.5 | WUC_RS04140 | -

Genes: WUC_RS15620, 1169245.3.2348.peg, WUC_RS15425, WUC_RS17770, 1169245.3.2524_4.peg, WUC_RS04515, WUC_RS04510, WUC_RS12775, WUC_RS04140

Subsystem: NAD metabolism